Organism: Saccharomyces cerevisiae
Category: Metabolic

Summary:
The biosynthesis of cardiolipin (CL) begins in the endoplasmic reticulum. Glycerone phosphate interacts with an NADPH resulting in the release of NADP and glycerol 3-phosphate. Glycerol 3-phosphate reacts with glycerol-3-phosphate O-acyltransferase resulting in the release of 1-acyl-sn-glycerol 3-phosphate (lysophosphatidic acid or LysoPA). The resulting compound reacts with an acyl-CoA via lysophosphatidate acyltransferase, resulting in the release of a phosphatidic acid (PA or 1,2-diacyl-sn-glycerol 3-phosphate). Phosphatidic acid is transported to the mitochondrial outer membrane. Once in, it gets transported into the mitochondrial inner membrane. The phosphatidic acid reacts with cytidine triphosphate through a phosphatidate cytidyltransferase resulting in the release of a CDP-diacylglycerol (CDP-DG). The resulting compound reacts with a glycerol 3-phosphate through a CDP-diacylglycerol-glycerol-3-phosphate 3-phosphatidyltransferase resulting in the release of cytidine monophosphate and phosphatidylglycerophosphate (PGP). PGP reacts with phosphatidylglycerophosphatase GEP4 resulting in the release of phosphatidylglycerol (PG). PG reacts with a CDP-DG through a cardiolipin synthase resulting in the release of CL and cytidine monophosphate. Cardiolipin remodelling begins with the removal of an acyl chain to form 1-monolysocardiolipin (1-MLCL) via the lipase Cld1p. This is followed by the enzyme Taz1p transferring an acyl chain from a phospholipid (e.g. phosphatidylcholine) to reform cardiolipin.

Reactions and transport:
1. Hydrogen Ion + Glycerone phosphate + NADPH => NADP + Glycerol 3-phosphate
2. (2E)-Hexadecenoyl-CoA + Glycerol 3-phosphate => Coenzyme A + 1-palmitoylglycerol 3-phosphate; catalyst: Glycerol-3-phosphate O-acyltransferase (GPT2, SCT1)
3. Palmityl-CoA + 1-palmitoylglycerol 3-phosphate => Coenzyme A + PA(14:1(9Z)/18:1(9Z)); catalyst: oleoyl-CoA: lysophosphatidate acyltransferase (LOA1, ALE1, TGL4, SLC1, TGL5)
4. Transport: PA(14:1(9Z)/18:1(9Z)) [Endoplasmic Reticulum] => PA(14:1(9Z)/18:1(9Z)) [Mitochondrial Outer Membrane]; transporter: ERMES COMPLEX (MMM1, MDM12, MDM10, MDM34)
5. Transport: PA(14:1(9Z)/18:1(9Z)) [Mitochondrial Outer Membrane] => PA(14:1(9Z)/18:1(9Z)) [Inner Membrane]; transporter: Ups1/Mdm35p heterodimer (UPS1, MDM35)
6. Cytidine triphosphate + PA(14:1(9Z)/18:1(9Z)) + Hydrogen Ion => CDP-DG(14:1(9Z)/18:1(9Z)) + Pyrophosphate; catalyst: Phosphatidate cytidylyltransferase (CDS1, TAM41); EC 2.7.7.41
7. CDP-DG(14:1(9Z)/18:1(9Z)) + Glycerol 3-phosphate => Cytidine monophosphate + PGP(14:1(9Z)/18:1(9Z)) + Hydrogen Ion; catalyst: CDP-diacylglycerol--glycerol-3-phosphate 3-phosphatidyltransferase (PGS1); EC 2.7.8.5
8. Water + PGP(14:1(9Z)/18:1(9Z)) => PG(14:1(9Z)/18:1(9Z)) + Phosphate; catalyst: Phosphatidylglycerophosphatase GEP4, mitochondrial (GEP4); EC 3.1.3.27
9. CDP-DG(18:1(11Z)/22:0) + PG(14:1(9Z)/18:1(9Z)) => Cytidine monophosphate + Hydrogen Ion + CL(14:1(9Z)/18:1(9Z)/18:1(11Z)/22:0); catalyst: Cardiolipin synthase (CMP-forming) (CRD1); EC 2.7.8.41
10. CL(14:1(9Z)/18:1(9Z)/18:1(11Z)/22:0) => CL(14:1(9Z)/18:1(9Z)/18:1(11Z)/22:0) (the change is not specified)
11. CL(14:1(9Z)/18:1(9Z)/18:1(11Z)/22:0) => 1-MLCL(0:0/16:0/16:0/16:0); catalyst: lipase Cldp1 (CENPK1137D_3078)
12. 1-MLCL(0:0/16:0/16:0/16:0) => 2-MLCL(16:0/16:0/16:0/0:0)
13. 2-MLCL(16:0/16:0/16:0/0:0) => 2-MLCL(16:0/16:0/16:0/0:0) (the change is not specified)
14. 2-MLCL(16:0/16:0/16:0/0:0) => CL(14:1(9Z)/18:1(9Z)/18:1(11Z)/22:0); catalyst: transacylase Taz1p (CENPK1137D_1833)

Proteins:
Glycerol-3-phosphate O-acyltransferase 2 (GPT2, P36148); Glycerol-3-phosphate O-acyltransferase 1 (SCT1, P32784); acyl-CoA:lyso-phospholipid acyltransferase (ALE1, Q08548); Probable 1-acyl-sn-glycerol-3-phosphate acyltransferase (SLC1, P33333); Lipase 4 (TGL4, P36165); Lysophosphatidic acid:oleoyl-CoA acyltransferase 1 (LOA1, Q06508); Lipase 5 (TGL5, Q12043); CDP-diacylglycerol--glycerol-3-phosphate 3-phosphatidyltransferase (PGS1, P25578); Phosphatidate cytidylyltransferase, mitochondrial (TAM41, P53230); Phosphatidylglycerophosphatase GEP4, mitochondrial (GEP4, P38812); Protein UPS1, mitochondrial (UPS1, Q05776); Mitochondrial distribution and morphology protein 34 (MDM34, P53083); Phosphatidate cytidylyltransferase (CDS1, P38221); Mitochondrial distribution and morphology protein 35 (MDM35, O60200); Maintenance of mitochondrial morphology protein 1 (MMM1, P41800); Mitochondrial distribution and morphology protein 10 (MDM10, P18409); Mitochondrial distribution and morphology protein 12 (MDM12, Q92328); Cardiolipin synthase (CMP-forming) (CRD1, Q07560); lipase Cldp1 (CENPK1137D_3078, N1P9W4); transacylase Taz1p (CENPK1137D_1833, N1NWI7)

Metabolites:
(2E)-Hexadecenoyl-CoA; 1-MLCL(0:0/16:0/16:0/16:0); 1-palmitoylglycerol 3-phosphate; 2-MLCL(16:0/16:0/16:0/0:0); CDP-DG(14:1(9Z)/18:1(9Z)); CDP-DG(18:1(11Z)/22:0); CL(14:1(9Z)/18:1(9Z)/18:1(11Z)/22:0); Coenzyme A; Cytidine monophosphate; Cytidine triphosphate; Glycerol 3-phosphate; Glycerone phosphate; Hydrogen Ion; NADP; NADPH; PA(14:1(9Z)/18:1(9Z)); PG(14:1(9Z)/18:1(9Z)); PGP(14:1(9Z)/18:1(9Z)); Palmityl-CoA; Phosphate; Pyrophosphate; Water

Pathway: Cardiolipin Biosynthesis CL(14:1(9Z)/18:1(9Z)/18:1(11Z)/22:0) (SMP0010479, PW011337)